Cardiolipin Biosynthesis CL(20:2(11Z,14Z)/14:0/22:6(4Z,7Z,10Z,13Z,16Z,19Z)/14:0) (SMP0220596, PW222289)

Organism: Homo sapiens
Category: Metabolite Pathway / Metabolic

Description:
Cardiolipin (CL) is an important component of the inner mitochondrial membrane where it constitutes about 20% of the total lipid composition. It is essential for the optimal function of numerous enzymes that are involved in mitochondrial energy metabolism (Wikipedia). Cardiolipin biosynthesis occurs mainly in the mitochondria, but there also exists an alternative synthesis route for CDP-diacylglycerol that takes place in the endoplasmic reticulum. This second route may supplement this pathway. All membrane-localized enzymes are coloured dark green in the image. First, dihydroxyacetone phosphate (or glycerone phosphate) from glycolysis is used by the cytosolic enzyme glycerol-3-phosphate dehydrogenase [NAD(+)] to synthesize sn-glycerol 3-phosphate. Second, the mitochondrial outer membrane enzyme glycerol-3-phosphate acyltransferase esterifies an acyl-group to the sn-1 position of sn-glycerol 3-phosphate to form 1-acyl-sn-glycerol 3-phosphate (lysophosphatidic acid or LPA). Third, the enzyme 1-acyl-sn-glycerol-3-phosphate acyltransferase converts LPA into phosphatidic acid (PA or 1,2-diacyl-sn-glycerol 3-phosphate) by esterifying an acyl-group to the sn-2 position of the glycerol backbone. PA is then transferred to the inner mitochondrial membrane to continue cardiolipin synthesis. Fourth, magnesium-dependent phosphatidate cytidylyltransferase catalyzes the conversion of PA into CDP-diacylglycerol. Fifth, CDP-diacylglycerol--glycerol-3-phosphate 3-phosphatidyltransferase synthesizes phosphatidylglycerophosphate (PGP). Sixth, phosphatidylglycerophosphatase and protein-tyrosine phosphatase dephosphorylates PGP to form phosphatidylglycerol (PG). Last, cardiolipin synthase catalyzes the synthesis of cardiolipin by transferring a phosphatidyl group from a second CDP-diacylglycerol to PG. It requires a divalent metal cation cofactor.

Reactions among these elements:
1. Dihydroxyacetone phosphate + NADH => Glycerol 3-phosphate + NAD; catalyst: Glycerol-3-phosphate dehydrogenase [NAD(+)], cytoplasmic (GPD1)
2. Eicosadienoyl-CoA + Glycerol 3-phosphate => Coenzyme A + LysoPA(20:2(11Z,14Z)/0:0); catalyst: Glycerol-3-phosphate acyltransferase (GPAM)

Proteins:
Glycerol-3-phosphate dehydrogenase [NAD(+)], cytoplasmic (GPD1, P21695); 1-Acyl-sn-glycerol-3-phosphate acyltransferase epsilon (AGPAT5, Q9NUQ2); Phosphatidate cytidylyltransferase 2 (CDS2, O95674); CDP-diacylglycerol--glycerol-3-phosphate 3-phosphatidyltransferase, mitochondrial (PGS1, Q32NB8); Phosphatidylglycerophosphatase and protein-tyrosine phosphatase 1 (PTPMT1, Q8WUK0); Cardiolipin synthase (CRLS1, Q9UJA2); Glycerol-3-phosphate acyltransferase

Genes in the diagram:
GPAM

Metabolites:
Coenzyme A; Cytidine monophosphate; Cytidine triphosphate; Dihydroxyacetone phosphate; Eicosadienoyl-CoA; Glycerol 3-phosphate; Hydrogen Ion; LysoPA(20:2(11Z,14Z)/0:0); NAD; NADH; PA(20:2(11Z,14Z)/14:0); PG(16:0/16:0); Phosphate; Pyrophosphate; Tetradecanoyl-CoA ; Water

References:
PMID 16678169, PMID 21173190, PMID 22409430, PMID 16460752, PMID 24549054, PMID 7772607, PMID 14702039, PMID 17974005